One subsystem of Gut microbiome atlas model msp_0648, a genome-scale metabolic model of Holdemanella biformis (metagenomic species pangenome msp_0648): 9 reactions.
The model file names no subsystems; reactions are grouped by the subsystem or pathway that their identifiers have in BiGG, VMH, KEGG or MetaCyc, so a group may be only a fragment of its pathway.

1. 4-Hydroxy-2-oxoglutarate glyoxylate-lyase, EC 4.1.3.16, 4.1.1.3, 4.1.2.14
   4-Hydroxy-2-oxoglutarate -> Pyruvate + Glyoxalate  (cytosol)

2. Formate:NAD+ oxidoreductase, EC 1.2.1.2
   NAD + Formate -> NADH + CO2  (cytosol)

3. glycine synthase, EC 2.1.2.10
   NAD + Glycine + Tetrahydrofolate <-> NADH + CO2 + NH3 + 5-10-Methylenetetrahydrofolate  (cytosol)

4. 2-Phosphoglycolate phosphohydrolase, EC 3.1.3.18
   H2O + 2-Phosphoglycolate -> Phosphate + H+ + Glycolate  (cytosol)

5. (S)-2-Hydroxy-acid:oxygen 2-oxidoreductase, EC 1.1.3.15
   O2 + Glycolate -> H2O2 + Glyoxalate  (cytosol)

6. (R)-Glycerate:NAD+ oxidoreductase, EC 1.1.1.60
   NADH + H+ + Tartronate semialdehyde -> NAD + Glycerate  (cytosol)

7. (R)-Glycerate:NADP+ oxidoreductase, EC 1.1.1.60
   NADPH + H+ + Tartronate semialdehyde -> NADP + Glycerate  (cytosol)

8. Glycol:NAD+ oxidoreductase, EC 1.1.1.77
   NAD + 1,2-Ethanediol <-> NADH + H+ + Glycolaldehyde  (cytosol)

9. L-Glutamate:ferredoxin oxidoreductase (transaminating), EC 1.4.7.1
   2-Oxoglutarate + L-Glutamine + 2 H+ + 2 Reducedferredoxin -> 2 L-Glutamate + 2 Oxidizedferredoxin  (cytosol)

Subsystem: Glyoxylate and dicarboxylate metabolism